Streptomycin biosynthesis in Lactiplantibacillus plantarum ZJ316
Subsystem of 1284663.3 (emmamglass/PATHGENN), a genome-scale metabolic model of Lactiplantibacillus plantarum ZJ316. It holds 4 reactions and 18 genes.
The model file names no subsystems; reactions are grouped by the subsystem or pathway that their identifiers have in BiGG, VMH, KEGG or MetaCyc, so a group may be only a fragment of its pathway.
The model names genes by KEGG entries, such as mtim:DIR46_18455. These are probably homologs, not this organism's own genes.

- D-Glucose + ATP ⇌ ADP + H+ + D-glucose-6-phosphate in the cytosol. Hexokinase (EC 2.7.1.1, 2.7.1.2), encoded by mtim:DIR46_18455 or ljo:LJ_0195 or lpl:lp_1573 or bum:AXG89_10380 or amt:Amet_4121 or sale:EPH95_14870 or pnr:AT302_01195 or myl:C3E77_01360 or care:LT85_3322 or vhl:BME96_16225 or jag:GJA_2998 or lcr:LCRIS_00900.
- dTDPglucose → dTDP-4-oxo-6-deoxy-D-glucose + H2O in the cytosol. Dtdp-Glucose 4,6-Dehydratase (EC 4.2.1.46), encoded by lpt:zj316_1216 or aii:E4K63_02220 or lpt:zj316_1217.
- Inositol 3-phosphate + H2O → Phosphate + L-Inositol in the cytosol. Myo-Inositol-1(Or 4)-Monophosphatase (EC 3.1.3.25), encoded by lpl:lp_2147 or eat:EAT1b_2794.
- NAD + L-Inositol ⇌ 2-Inosose + NADH + H+ in the cytosol. myo-Inositol:NAD+ 2-oxidoreductase (EC 1.1.1.18), encoded by aro:B0909_16150.

Genes: mtim:DIR46_18455, ljo:LJ_0195, lpl:lp_1573, bum:AXG89_10380, amt:Amet_4121, sale:EPH95_14870, pnr:AT302_01195, myl:C3E77_01360, care:LT85_3322, vhl:BME96_16225, jag:GJA_2998, lcr:LCRIS_00900, lpt:zj316_1216, aii:E4K63_02220, lpt:zj316_1217, lpl:lp_2147, eat:EAT1b_2794, aro:B0909_16150